. (ModelSEED/MicrobiomeNotebooks): genome-scale metabolic model of [Clostridium] nexile DSM 1787
File Clostridium-nexile-DSM-1787-MAF-2 in the GitHub repository ModelSEED/MicrobiomeNotebooks.

The model has 1048 reactions, 1021 metabolites and 736 genes. Metabolites by compartment: cytosol 935, extracellular 86.
The model file names no subsystems; reactions are grouped by the subsystem or pathway that their identifiers have in BiGG, VMH, KEGG or MetaCyc, so a group may be only a fragment of its pathway.

Subsystems (reactions, genes):
- Reactions with no subsystem: 269, 224
- Transport: 92, 143
- Exchange and demand reactions: 89, 0
- Purine metabolism: 53, 48
- Pyrimidine metabolism: 47, 33
- Fatty acid biosynthesis: 33, 12
- Galactose metabolism: 24, 21
- Arginine and proline metabolism: 22, 28
- Phenylalanine, tyrosine and tryptophan biosynthesis: 22, 20
- Cysteine and methionine metabolism: 17, 20
- Lysine biosynthesis: 17, 10
- Glycolysis / Gluconeogenesis: 16, 19
- Nicotinate and nicotinamide metabolism: 15, 10
- Glycine, serine and threonine metabolism: 15, 17
- Methane metabolism: 14, 4
- Alanine, aspartate and glutamate metabolism: 14, 27
- Amino sugar and nucleotide sugar metabolism: 14, 17
- Pantothenate and CoA biosynthesis: 13, 8
- Terpenoid backbone biosynthesis: 13, 8
- Valine, leucine and isoleucine biosynthesis: 13, 10
- Histidine metabolism: 11, 11
- Thiamine metabolism: 10, 10
- One carbon pool by folate: 10, 8
- Porphyrin and chlorophyll metabolism: 9, 2
- Glycerophospholipid metabolism: 9, 3
- Folate biosynthesis: 8, 3
- Pentose phosphate pathway: 8, 9
- Pyruvate metabolism: 8, 10
- Peptidoglycan biosynthesis: 7, 6
- Citrate cycle (TCA cycle): 7, 7
- Pentose and glucuronate interconversions: 7, 6
- Valine, leucine and isoleucine degradation: 7, 2
- Propanoate metabolism: 6, 9
- Riboflavin metabolism: 6, 1
- Vitamin B6 metabolism: 6, 4
- biotin biosynthesis I: 6, 4
- methanofuran biosynthesis: 6, 0
- Fructose and mannose metabolism: 5, 4
- Nitrogen metabolism: 5, 2
- Glyoxylate and dicarboxylate metabolism: 5, 8
- Starch and sucrose metabolism: 4, 4
- Streptomycin biosynthesis: 4, 3
- beta-Alanine metabolism: 4, 1
- archaetidylserine and archaetidylethanolamine biosynthesis: 4, 0
- Taurine and hypotaurine metabolism: 3, 2
- Phenylalanine metabolism: 3, 7
- D-Glutamine and D-glutamate metabolism: 3, 3
- molybdenum cofactor biosynthesis: 3, 3
- Glycerolipid metabolism: 3, 3
- Carbon fixation in photosynthetic organisms: 2, 3
- Biotin metabolism: 2, 1
- Glutathione metabolism: 2, 9
- fructoselysine and psicoselysine degradation: 2, 2
- Butanoate metabolism: 2, 1
- D-Alanine metabolism: 2, 2
- Lysine degradation: 2, 1
- coenzyme M biosynthesis I: 2, 0
- archaetidylinositol biosynthesis: 2, 0
- Biosynthesis of siderophore group nonribosomal peptides: 1, 1
- S-adenosyl-L-methionine cycle I: 1, 1
- (aminomethyl)phosphonate degradation: 1, 1
- poly(ribitol phosphate) wall teichoic acid biosynthesis I (B. subtilis): 1, 1
- Steroid hormone biosynthesis: 1, 1
- L-lysine biosynthesis I: 1, 2
- glycerol degradation I: 1, 1
- superpathway of phospholipid biosynthesis I (bacteria): 1, 1
- superoxide radicals degradation: 1, 1
- Ubiquinone and other terpenoid-quinone biosynthesis: 1, 4
- rubber biosynthesis: 1, 2
- glycerol degradation V: 1, 6
- ophiobolin F biosynthesis: 1, 1
- Sulfur metabolism: 1, 2
- Selenocompound metabolism: 1, 1
- Aminobenzoate degradation: 1, 1
- superpathway of histidine, purine, and pyrimidine biosynthesis: 1, 1
- Lipopolysaccharide biosynthesis: 1, 2
- 9-decynoate biosynthesis: 1, 2
- sedoheptulose bisphosphate bypass: 1, 3
- lactate biosynthesis (archaea): 1, 1
- base-degraded thiamine salvage: 1, 1
- cytidylyl molybdenum cofactor biosynthesis: 1, 1
- reductive acetyl coenzyme A pathway I (homoacetogenic bacteria): 1, 1
- superpathway of branched chain amino acid biosynthesis: 1, 1
- ATP biosynthesis: 1, 9
- thiamine diphosphate biosynthesis I (E. coli): 1, 2
- methylerythritol phosphate pathway I: 1, 1
- Entner-Doudoroff pathway III (semi-phosphorylative): 1, 1
- thioredoxin pathway: 1, 2
- thiazole biosynthesis I (facultative anaerobic bacteria): 1, 1
- glycogen degradation I: 1, 2
- thiazole component of thiamine diphosphate biosynthesis I: 1, 2
- tetrahydromethanopterin biosynthesis: 1, 1
- Tryptophan metabolism: 1, 0
- aminopropanol phosphate biosynthesis II: 1, 0
- L-lysine degradation VII: 1, 0
- superpathway of chorismate metabolism: 1, 0
- L-isoleucine degradation I: 1, 0
- Tyrosine metabolism: 1, 0
- C5-Branched dibasic acid metabolism: 1, 0

Biomass reaction GramNegativeBiomass: 0.0332 DNA + 0.6256 Protein + 0.2202 mRNA + 0.00548423 CoM + 0.00548423 5-O-({[(2S)-1-{[(1S)-1-carboxylato-4-{[(1S)-1-carboxylato-4-{[(1S)-1,3-dicarboxylatopropyl]amino}-4-oxobutyl]amino}-4-oxobutyl]amino}-1-oxopropan-2-yl]oxy}phosphinato)-1-deoxy-1-(8-hydroxy-2,4-dioxo-2H-pyrimido[4,5-b]quinolin-3-id-10(4H)-yl)-D-ribitol + 0.00548423 Calomide + 0.00548423 HTP + 0.00548423 Tetrahydrofolate + 0.00548423 Acetyl-CoA + 0.00548423 CoA + 0.00548423 NAD + 0.00548423 NADH + 0.00548423 NADP + 0.00548423 NADPH + 0.00548423 Succinyl-CoA + 0.00548423 methanofuran b + 0.00548423 Putrescine + 0.00548423 Spermidine + 0.00548423 ACP + 0.0106068 2,3-bis-O-geranylgeranyl-sn-glycero-1-phosphoethanolamine + 0.0106068 (2S)-2,3-bis{[(3R,7R,11R)-3,7,11,15-tetramethylhexadecyl]oxy}propyl (1S,2R,3S,4S,5R,6R)-2,3,4,6-tetrahydroxy-5-(phosphonatooxy)cyclohexyl phosphate + 0.0106068 2,3-O-diphytanyl-sn-glycero-1-phospho-myo-inositol + 0.0106068 2,3-O-phytanyl-sn-glycero-1-phosphoethanolamine + 0.0106068 (2S,8S,12E,16E,20E)-2-azaniumyl-13,17,21,25-tetramethyl-5-oxido-8-{[(2E,6E,10E)-3,7,11,15-tetramethylhexadeca-2,6,10,14-tetraen-1-yl]oxy}-4,6,10-trioxa-5-phosphahexacosa-12,16,20,24-tetraen-1-oate 5-oxide + 0.0106068 (2S,8S,13R,17R,21R)-2-azaniumyl-13,17,21,25-tetramethyl-5-oxido-8-{[(3R,7R,11R)-3,7,11,15-tetramethylhexadecyl]oxy}-4,6,10-trioxa-5-phosphahexacosan-1-oate 5-oxide + 0.00432681 UDP-glucose + 0.00432681 UDP-galactose + 0.00432681 UDP-N-acetyl-D-galactosamine + 0.00432681 UDPglucuronate + 40 ATP + 40 H2O => 0.00548423 Dimethylbenzimidazole + 0.00548423 Cobinamide + 39.9945 ADP + 0.00548423 apo-ACP + 39.9945 Phosphate + 40 H+ + Biomass